YL58 (AGStecher/OMM12-Resource): guanosine deoxyribonucleotides de novo biosynthesis II
Organism: Blautia producta
21 reactions and 4 genes.

reaction | equation | compartment | EC | gene rule | PMID
rxn00107_c0: ATP:2'-deoxy-5-hydroxymethylcytidine-5'-diphosphate phosphotransferase | ATP + 2'-Deoxy-5-hydroxymethylcytidine-5'-diphosphate <=> ADP + 2'-Deoxy-5-hydroxymethylcytidine-5'-triphosphate | cytosol | 2.7.4.6 | QQQ94610_1 | -
rxn00117_c0: ATP:UDP phosphotransferase | ATP + UDP <=> ADP + UTP | cytosol | 2.7.4.6 | QQQ94610_1 | -
rxn90016_c0: Anaerobic Uridine desoxribonucleotide-triphosphate reductase | H+ + Formate + UTP => H2O + CO2 + dUTP | cytosol | 1.1.98.6 | QQQ91802_1 | -
rxn01678_c0: ATP:dUDP phosphotransferase | ATP + dUDP <=> ADP + dUTP | cytosol | 2.7.4.6 | QQQ94610_1 | -
rxn00237_c0: ATP:GDP phosphotransferase | ATP + GDP <=> ADP + GTP | cytosol | 2.7.4.6 | QQQ94610_1 | -
rxn00238_c0: ATP:nucleoside-diphosphate phosphotransferase | ATP + NDP <=> ADP + NTP | cytosol | 2.7.4.6 | QQQ94610_1 | -
rxn00409_c0: ATP:CDP phosphotransferase | ATP + CDP <=> ADP + CTP | cytosol | 2.7.4.6 | QQQ94610_1 | -
rxn90014_c0: Anaerobic Cytosine desoxribonucleotide-triphosphate reductase | H+ + Formate + CTP => H2O + CO2 + dCTP | cytosol | 1.1.98.6 | QQQ91802_1 | -
rxn01673_c0: ATP:dCDP phosphotransferase | ATP + dCDP <=> ADP + dCTP | cytosol | 2.7.4.6 | QQQ94610_1 | -
rxn00515_c0: ATP:IDP phosphotransferase | ATP + IDP <=> ADP + ITP | cytosol | 2.7.4.6 | QQQ94610_1 | -
rxn01512_c0: ATP:dTDP phosphotransferase | ATP + dTDP <=> ADP + TTP | cytosol | 2.7.4.6 | QQQ94610_1 | -
rxn02517_c0: ATP:dIDP phosphotransferase | ATP + dIDP <=> ADP + dITP | cytosol | 2.7.4.6 | QQQ94610_1 | -
rxn90013_c0: Anaerobic Adenosine desoxribonucleotide-triphosphate reductase | H+ + ATP + Formate => H2O + CO2 + dATP | cytosol | 1.1.98.6 | QQQ91802_1 | -
rxn00839_c0: ATP:dADP phosphotransferase | ATP + dADP <=> ADP + dATP | cytosol | 2.7.4.6 | QQQ94610_1 | -
rxn90015_c0: Anaerobic Guanine desoxribonucleotide-triphosphate reductase | H+ + Formate + GTP => H2O + CO2 + dGTP | cytosol | 1.1.98.6 | QQQ91802_1 | -
rxn01353_c0: ATP:dGDP phosphotransferase | ATP + dGDP <=> ADP + dGTP | cytosol | 2.7.4.6 | QQQ94610_1 | -
rxn05231_c0: 2'-Deoxyadenosine 5'-diphosphate:oxidized-thioredoxin 2'-oxidoreductase | ADP + trdrd => H2O + dADP + trdox | cytosol | 1.17.4.1 | QQQ92381_1 and QQQ95590_1 | -
rxn06641_c0: 2'-Deoxyribonucleoside diphosphate:oxidized-thioredoxin 2'-oxidoreductase | H2O + trdox + 2'-Deoxyribonucleoside diphosphate <=> trdrd + Ribonucleoside diphosphate | cytosol | 1.17.4.1 | QQQ92381_1 and QQQ95590_1 | -
rxn05233_c0: 2'-Deoxyguanosine 5'-diphosphate:oxidized-thioredoxin 2'-oxidoreductase | GDP + trdrd => H2O + dGDP + trdox | cytosol | 1.17.4.1 | QQQ92381_1 and QQQ95590_1 | -
rxn06075_c0: 2'-Deoxyuridine 5'-diphosphate:oxidized-thioredoxin 2'-oxidoreductase | UDP + trdrd => H2O + dUDP + trdox | cytosol | 1.17.4.1 | QQQ92381_1 and QQQ95590_1 | -
rxn06076_c0: 2'-Deoxycytidine diphosphate:oxidized-thioredoxin 2'-oxidoreductase | CDP + trdrd => H2O + dCDP + trdox | cytosol | 1.17.4.1 | QQQ92381_1 and QQQ95590_1 | -

Genes: QQQ94610_1, QQQ92381_1, QQQ95590_1, QQQ91802_1